# Biotin metabolism - Marinobacter sp. CP1
KEGG pathway mari00780
Organism: Marinobacter sp. CP1 (Prokaryotes > Bacteria > other Gammaproteobacteria > Marinobacter)
Genes are placed on KEGG's reference pathway by orthology. The organism may not use every step.
Only part of this genome's gene assignments is listed here.
Class: Metabolism > Metabolism of cofactors and vitamins

[Pimeloyl-ACP biosynthesis, BioC-BioH pathway, malonyl-ACP => pimeloyl-ACP (module M00572, complete in this genome)]
(1) Malonyl-[acyl-carrier protein] => Malonyl-[acp] methyl ester. S-Adenosyl-L-methionine + Malonyl-[acyl-carrier protein] <=> S-Adenosyl-L-homocysteine + Malonyl-[acp] methyl ester (R09543, EC 2.1.1.197). Catalysed by malonyl-CoA O-methyltransferase: ACP86_02780.
(2) Malonyl-[acp] methyl ester => 3-Ketoglutaryl-[acp] methyl ester. Malonyl-[acp] methyl ester + Malonyl-[acyl-carrier protein] <=> 3-Ketoglutaryl-[acp] methyl ester + CO2 + Acyl-carrier protein (R10115, EC 2.3.1.179, 2.3.1.41). Catalysed by 3-oxoacyl-[acyl-carrier-protein] synthase I: ACP86_05295, ACP86_14580; 3-oxoacyl-[acyl-carrier-protein] synthase II: ACP86_01210.
(3) 3-Ketoglutaryl-[acp] methyl ester => 3-Hydroxyglutaryl-[acp] methyl ester. 3-Ketoglutaryl-[acp] methyl ester + NADPH + H+ <=> 3-Hydroxyglutaryl-[acp] methyl ester + NADP+ (R10116, EC 1.1.1.100). Catalysed by 3-oxoacyl-[acyl-carrier protein] reductase: fabG (ACP86_01220), fabG (ACP86_01900), fabG (ACP86_01995).
(4) 3-Hydroxyglutaryl-[acp] methyl ester => Enoylglutaryl-[acp] methyl ester. 3-Hydroxyglutaryl-[acp] methyl ester <=> Enoylglutaryl-[acp] methyl ester + H2O (R10117, EC 4.2.1.59). Catalysed by 3-hydroxyacyl-[acyl-carrier-protein] dehydratase: ACP86_16760.
(5) Enoylglutaryl-[acp] methyl ester => Glutaryl-[acp] methyl ester. Enoylglutaryl-[acp] methyl ester + NADPH + H+ <=> Glutaryl-[acp] methyl ester + NADP+ (R10118, EC 1.3.1.10). Catalysed by enoyl-[acyl-carrier protein] reductase I: ACP86_21440.
(6) Glutaryl-[acp] methyl ester => 3-Ketopimeloyl-[acp] methyl ester. Glutaryl-[acp] methyl ester + Malonyl-[acyl-carrier protein] <=> 3-Ketopimeloyl-[acp] methyl ester + CO2 + Acyl-carrier protein (R10119, EC 2.3.1.179, 2.3.1.41). Catalysed by 3-oxoacyl-[acyl-carrier-protein] synthase I: ACP86_05295, ACP86_14580; 3-oxoacyl-[acyl-carrier-protein] synthase II: ACP86_01210.
(7) 3-Ketopimeloyl-[acp] methyl ester => 3-Hydroxypimeloyl-[acp] methyl ester. 3-Ketopimeloyl-[acp] methyl ester + NADPH + H+ <=> 3-Hydroxypimeloyl-[acp] methyl ester + NADP+ (R10120, EC 1.1.1.100). Catalysed by 3-oxoacyl-[acyl-carrier protein] reductase: fabG.
(8) 3-Hydroxypimeloyl-[acp] methyl ester => Enoylpimeloyl-[acp] methyl ester. 3-Hydroxypimeloyl-[acp] methyl ester <=> Enoylpimeloyl-[acp] methyl ester + H2O (R10121, EC 4.2.1.59). Catalysed by 3-hydroxyacyl-[acyl-carrier-protein] dehydratase: ACP86_16760.
(9) Enoylpimeloyl-[acp] methyl ester => Pimeloyl-[acyl-carrier protein] methyl ester. Enoylpimeloyl-[acp] methyl ester + NADPH + H+ <=> Pimeloyl-[acyl-carrier protein] methyl ester + NADP+ (R10122, EC 1.3.1.10). Catalysed by enoyl-[acyl-carrier protein] reductase I: ACP86_21440.
(10) Pimeloyl-[acyl-carrier protein] methyl ester => Pimeloyl-[acyl-carrier protein]. Pimeloyl-[acyl-carrier protein] methyl ester + H2O <=> Pimeloyl-[acyl-carrier protein] + Methanol (R09725, EC 3.1.1.85). Catalysed by pimeloyl-[acyl-carrier protein] methyl ester esterase: ACP86_02785, ACP86_06990.

[Biotin biosynthesis, pimeloyl-ACP/CoA => biotin (module M00123, complete in this genome)]
(1) Pimeloyl-[acyl-carrier protein] => 8-Amino-7-oxononanoate. Pimeloyl-[acyl-carrier protein] + L-Alanine <=> 8-Amino-7-oxononanoate + Acyl-carrier protein + CO2 (R10124, EC 2.3.1.47). Catalysed by 8-amino-7-oxononanoate synthase: ACP86_02790.
(2) New starting compound: Pimeloyl-CoA => 8-Amino-7-oxononanoate. Pimeloyl-CoA + L-Alanine <=> 8-Amino-7-oxononanoate + CoA + CO2 (R03210, EC 2.3.1.47). Catalysed by 8-amino-7-oxononanoate synthase: ACP86_02790.
(3) 8-Amino-7-oxononanoate => 7,8-Diaminononanoate. S-Adenosyl-L-methionine + 8-Amino-7-oxononanoate <=> S-Adenosyl-4-methylthio-2-oxobutanoate + 7,8-Diaminononanoate (R03231, EC 2.6.1.62). Catalysed by adenosylmethionine---8-amino-7-oxononanoate aminotransferase: ACP86_04860.
(4) 7,8-Diaminononanoate => Dethiobiotin. ATP + 7,8-Diaminononanoate + CO2 <=> ADP + Orthophosphate + Dethiobiotin (R03182, EC 6.3.3.3). Catalysed by dethiobiotin synthetase: ACP86_02775.
(5) Dethiobiotin => Biotin. Dethiobiotin + Sulfur donor + 2 S-Adenosyl-L-methionine + 2 e- + 2 H+ <=> Biotin + 2 L-Methionine + 2 5'-Deoxyadenosine (R01078, EC 2.8.1.6). Catalysed by biotin synthase: ACP86_02795.

[Further reactions]
- 8-Amino-7-(carboxyamino)nonanoate => Dethiobiotin. 8-Amino-7-(carboxyamino)nonanoate + ATP <=> Dethiobiotin + ADP + Orthophosphate (R12934, EC 6.3.3.3). Catalysed by dethiobiotin synthetase: ACP86_02775.
- Biotin => Biotinyl-5'-AMP. ATP + Biotin <=> Diphosphate + Biotinyl-5'-AMP (R01074, EC 6.3.4.15). Catalysed by BirA family transcriptional regulator, biotin operon repressor / biotin---[acetyl-CoA-carboxylase] ligase: ACP86_11190, ACP86_12970.
- Biotinyl-5'-AMP => Holo-[carboxylase]. Biotinyl-5'-AMP + Apo-[carboxylase] <=> AMP + Holo-[carboxylase] (R05145, EC 6.3.4.15). Catalysed by BirA family transcriptional regulator, biotin operon repressor / biotin---[acetyl-CoA-carboxylase] ligase: ACP86_11190, ACP86_12970.

[Modules complete in this genome]
- Biotin biosynthesis, pimeloyl-ACP/CoA => biotin (M00123)
- Pimeloyl-ACP biosynthesis, BioC-BioH pathway, malonyl-ACP => pimeloyl-ACP (M00572)
